One subsystem of 263.91 (emmamglass/PATHGENN), a genome-scale metabolic model of Francisella tularensis: 4 reactions and 14 genes.
The model file names no subsystems; reactions are grouped by the subsystem or pathway that their identifiers have in BiGG, VMH, KEGG or MetaCyc, so a group may be only a fragment of its pathway.
The model names genes by KEGG entries, such as brk:CWS35_01960. These are probably homologs, not this organism's own genes.

1. ATP:selenate adenylyltransferase, EC 2.7.7.4
   Selenate + ATP <=> PPi + Adenylylselenate  (cytosol)
   Genes: brk:CWS35_01960 or ftl:FTL_1034 or arn:CGK93_17580 or bja:bll1475 or ftl:FTL_1035 or hna:Hneap_1498 or pmob:HG718_01310 or gbm:Gbem_1629

2. Hydrogen selenide:NADP+ oxidoreductase, EC 1.8.1.-, 1.8.1.9
   Selenite + 3 NADPH + 4 H+ <=> 3 H2O + 3 NADP + Selenide  (cytosol)
   Genes: mkn:MKAN_27165 or ftl:FTL_1571 or cthm:CFE_1006 or haly:HYG82_07210

3. Selenide,Water Dikinase, EC 2.7.9.3
   Selenide + H2O + ATP <=> Selenophosphate + Phosphate + AMP + H+  (cytosol)
   Genes: metu:GNH96_04815 or mic:Mic7113_5871

4. methaneselenol:NADP+ oxidoreductase, EC 1.8.1.9
   Methylselenic acid + 2 NADPH + 3 H+ <=> Methaneselenol + 2 H2O + 2 NADP  (cytosol)
   Genes: mkn:MKAN_27165 or ftl:FTL_1571 or cthm:CFE_1006 or haly:HYG82_07210

Genes: brk:CWS35_01960, ftl:FTL_1034, arn:CGK93_17580, bja:bll1475, ftl:FTL_1035, hna:Hneap_1498, pmob:HG718_01310, gbm:Gbem_1629, metu:GNH96_04815, mic:Mic7113_5871, mkn:MKAN_27165, ftl:FTL_1571, cthm:CFE_1006, haly:HYG82_07210

Subsystem: Selenocompound metabolism